# Cobalamin transport and metabolism - Herbaspirillum seropedicae Z67
KEGG pathway hsz04980
Organism: Herbaspirillum seropedicae Z67 (Prokaryotes > Bacteria > Betaproteobacteria > Herbaspirillum)
Genes are placed on KEGG's reference pathway by orthology. The organism may not use every step.
Class: Organismal Systems > Digestive system

Interactions and regulation (reference wiring, genes placed by orthology)
ACP92_19100 [MMAB] activates Cob(II)alamin by binding.

Genes
ACP92_19100: ATP--cobalamin adenosyltransferase [K00798; EC 2.5.1.17]
ACP92_21720: methionine synthase [K00548; EC 2.1.1.13]
